Pathway: Steroid biosynthesis - Burkholderia sp. KJ006
KEGG pathway buk00100
Organism: Burkholderia sp. KJ006 (Prokaryotes > Bacteria > Betaproteobacteria > Burkholderia)
Derived from the reference map by orthology, which does not show that the pathway is active here.
Class: Metabolism > Lipid metabolism

Reactions:
- trans,trans-Farnesyl diphosphate => Presqualene diphosphate. 2 trans,trans-Farnesyl diphosphate <=> Diphosphate + Presqualene diphosphate (R00702, EC 2.5.1.21). Catalysed by farnesyl-diphosphate farnesyltransferase: MYA_4392.
- Presqualene diphosphate => Squalene. Presqualene diphosphate + NADPH + H+ <=> Diphosphate + Squalene + NADP+ (R02872, EC 2.5.1.21). Catalysed by farnesyl-diphosphate farnesyltransferase: MYA_4392.
